Starch and sucrose metabolism in an organism or community that the file does not name
Subsystem of SRR9220139.asm1 (Gibbons-Lab/2021_microbiome_course_data), a genome-scale metabolic model of an organism or community that the file does not name. It holds 14 reactions and 14 genes.
The model file names no subsystems; reactions are grouped by the subsystem or pathway that their identifiers have in BiGG, VMH, KEGG or MetaCyc, so a group may be only a fragment of its pathway.

reaction | equation | compartment | EC | gene rule | PMID
6PHBG_2 | Cellobiose 6 phosphate C12H21O14P + H2O => D-Glucose 6-phosphate + D-Glucose + 2 H+ | cytosol | - | k141_118_42 or k141_48_55 | -
Beta-fructofuranosidase | H2O + Alpha,alpha'-Trehalose 6-phosphate <=> D-Fructose + D-Glucose 6-phosphate | cytosol | - | k141_200_39 | -
Maltose 6  phosphate glucosidase | H2O + Maltose 6'-phosphate <=> D-Glucose 6-phosphate + D-Glucose | cytosol | 3.2.1.122 | k141_200_39 or k141_48_55 | -
Beta-glucosidase | Cellobiose + H2O <=> 2 D-Glucose | cytosol | 3.2.1.21, 3.2.1.74 | k141_124_24 or k141_47_17 | -
Glycogen synthase  ADPGlc   4 units | 4 ADPglucose => 4 ADP + Glycogen 4 units linear glucan + 4 H+ | cytosol | - | k141_218_88 | -
1 4 alpha glucan branching enzyme  glyg4n   bglyg4n | Glycogen 4 units linear glucan => Branching glycogen 4 units | cytosol | - | k141_218_91 | -
Glycogen phosphorylase  4 units | Branching glycogen 4 units + 4 Phosphate => 4 D-Glucose 1-phosphate | cytosol | - | k141_218_87 | -
Glycogen debranching enzyme  bglyg4n   glyg4n | Branching glycogen 4 units => Glycogen 4 units linear glucan | cytosol | - | k141_218_90 | -
Glycogen phosphorylase  4 units | Glycogen 4 units linear glucan + 4 Phosphate => 4 D-Glucose 1-phosphate | cytosol | - | k141_218_87 | -
Isoamylase | Branching glycogen 4 units + H2O => Maltotetraose | cytosol | - | k141_218_90 | -
Alpha glucosidase | H2O + Maltose => 2 D-Glucose | cytosol | 3.2.1.20 | k141_192_12 or k141_199_34 | -
Maltose phosphorylase | Maltose + Phosphate => Beta D Glucose 1 phosphate + D-Glucose | cytosol | 2.4.1.8 | k141_224_62 | -
PGMT_2 | Beta D Glucose 1 phosphate => D-Glucose 6-phosphate | cytosol | - | k141_224_63 | -
MNXR86162 | Maltose + Phosphate => H2O + Maltose 6'-phosphate | cytosol | - | k141_126_39 | -